# Cardiolipin Biosynthesis CL(18:1(9Z)/22:5(4Z,7Z,10Z,13Z,16Z)/20:3(11Z,14Z,17Z)/16:1(9Z)) (SMP0654988)

Organism: Rattus norvegicus
Category: Metabolite Pathway / Metabolic

## Description
Cardiolipin (CL) is an important component of the inner mitochondrial membrane where it constitutes about 20% of the total lipid composition. It is essential for the optimal function of numerous enzymes that are involved in mitochondrial energy metabolism (Wikipedia). Cardiolipin biosynthesis occurs mainly in the mitochondria, but there also exists an alternative synthesis route for CDP-diacylglycerol that takes place in the endoplasmic reticulum. This second route may supplement this pathway. All membrane-localized enzymes are coloured dark green in the image. First, dihydroxyacetone phosphate (or glycerone phosphate) from glycolysis is used by the cytosolic enzyme glycerol-3-phosphate dehydrogenase [NAD(+)] to synthesize sn-glycerol 3-phosphate. Second, the mitochondrial outer membrane enzyme glycerol-3-phosphate acyltransferase esterifies an acyl-group to the sn-1 position of sn-glycerol 3-phosphate to form 1-acyl-sn-glycerol 3-phosphate (lysophosphatidic acid or LPA). Third, the enzyme 1-acyl-sn-glycerol-3-phosphate acyltransferase converts LPA into phosphatidic acid (PA or 1,2-diacyl-sn-glycerol 3-phosphate) by esterifying an acyl-group to the sn-2 position of the glycerol backbone. PA is then transferred to the inner mitochondrial membrane to continue cardiolipin synthesis. Fourth, magnesium-dependent phosphatidate cytidylyltransferase catalyzes the conversion of PA into CDP-diacylglycerol. Fifth, CDP-diacylglycerol--glycerol-3-phosphate 3-phosphatidyltransferase synthesizes phosphatidylglycerophosphate (PGP). Sixth, phosphatidylglycerophosphatase and protein-tyrosine phosphatase dephosphorylates PGP to form phosphatidylglycerol (PG). Last, cardiolipin synthase catalyzes the synthesis of cardiolipin by transferring a phosphatidyl group from a second CDP-diacylglycerol to PG. It requires a divalent metal cation cofactor.

## References
PMID 15057822, PMID 22673903, PMID 15489334, PMID 15632090